# Cardiolipin Biosynthesis CL(a-15:0/i-18:0/i-18:0/25:0) (SMP0522914)

Organism: Mus musculus
Category: Metabolite Pathway / Metabolic

## Summary
Cardiolipin (CL) is an important component of the inner mitochondrial membrane where it constitutes about 20% of the total lipid composition. It is essential for the optimal function of numerous enzymes that are involved in mitochondrial energy metabolism (Wikipedia). Cardiolipin biosynthesis occurs mainly in the mitochondria, but there also exists an alternative synthesis route for CDP-diacylglycerol that takes place in the endoplasmic reticulum. This second route may supplement this pathway. All membrane-localized enzymes are coloured dark green in the image. First, dihydroxyacetone phosphate (or glycerone phosphate) from glycolysis is used by the cytosolic enzyme glycerol-3-phosphate dehydrogenase [NAD(+)] to synthesize sn-glycerol 3-phosphate. Second, the mitochondrial outer membrane enzyme glycerol-3-phosphate acyltransferase esterifies an acyl-group to the sn-1 position of sn-glycerol 3-phosphate to form 1-acyl-sn-glycerol 3-phosphate (lysophosphatidic acid or LPA). Third, the enzyme 1-acyl-sn-glycerol-3-phosphate acyltransferase converts LPA into phosphatidic acid (PA or 1,2-diacyl-sn-glycerol 3-phosphate) by esterifying an acyl-group to the sn-2 position of the glycerol backbone. PA is then transferred to the inner mitochondrial membrane to continue cardiolipin synthesis. Fourth, magnesium-dependent phosphatidate cytidylyltransferase catalyzes the conversion of PA into CDP-diacylglycerol. Fifth, CDP-diacylglycerol--glycerol-3-phosphate 3-phosphatidyltransferase synthesizes phosphatidylglycerophosphate (PGP). Sixth, phosphatidylglycerophosphatase and protein-tyrosine phosphatase dephosphorylates PGP to form phosphatidylglycerol (PG). Last, cardiolipin synthase catalyzes the synthesis of cardiolipin by transferring a phosphatidyl group from a second CDP-diacylglycerol to PG. It requires a divalent metal cation cofactor.

## References
PMID 3027100, PMID 3755721, PMID 3015943, PMID 1721057, PMID 16682971, PMID 16141072